Transport in an organism or community that the file does not name
Subsystem of sergej_iAOP358 (behzadk/ParaGEM), a genome-scale metabolic model of an organism or community that the file does not name. It holds 292 reactions.
The model file names no subsystems; reactions are grouped by the subsystem or pathway that their identifiers have in BiGG, VMH, KEGG or MetaCyc, so a group may be only a fragment of its pathway.

reaction | equation | compartment | EC | gene rule | PMID
rxn05466: Ammonia transport via diffusion | NH3 [extracellular space] <=> NH3 [cytosol] | several | - | - | -
rxn10131: arginine/ornithine antiporter | L-Arginine [extracellular space] + Ornithine [cytosol] <=> L-Arginine [cytosol] + Ornithine [extracellular space] | several | - | - | -
rxn11216: betaine ABC transporter permease and substrate binding protein | ATP [cytosol] + BET [extracellular space] => ADP [cytosol] + Phosphate [cytosol] + BET [cytosol] | several | 3.A.1.12.- | - | -
rxn05518: cellobiose transport via PEP:Pyr PTS | Phosphoenolpyruvate [cytosol] + CELB [extracellular space] <=> Pyruvate [cytosol] + cellobiose 6-phoshate [cytosol] | several | - | - | -
rxn05560: D-fructose transport via PEP:Pyr PTS | Phosphoenolpyruvate [cytosol] + D-Fructose [extracellular space] <=> Pyruvate [cytosol] + D-fructose-1-phosphate [cytosol] | several | - | - | -
rxn05226: Glucose-phosphotransferase (PTS) system | D-Glucose [extracellular space] + Phosphoenolpyruvate [cytosol] <=> Pyruvate [cytosol] + D-glucose-6-phosphate [cytosol] | several | - | - | -
rxn05617: mannitol transport via PEP:Pyr PTS | Phosphoenolpyruvate [cytosol] + D-Mannitol [extracellular space] <=> Pyruvate [cytosol] + D-mannitol-1-phosphate [cytosol] | several | - | - | -
rxn05501: arbutin transport via PEP:Pyr PTS | Phosphoenolpyruvate [cytosol] + Ursin [extracellular space] <=> Pyruvate [cytosol] + Arbutin-6P [cytosol] | several | - | - | -
rxn05610: D-mannose transport via PEP:Pyr PTS | Phosphoenolpyruvate [cytosol] + D-Mannose [extracellular space] <=> Pyruvate [cytosol] + D-mannose-6-phosphate [cytosol] | several | - | - | -
rxn05569: D-glucosamine transport via PEP:Pyr PTS | Phosphoenolpyruvate [cytosol] + GLUM [extracellular space] <=> Pyruvate [cytosol] + D-Glucosamine phosphate [cytosol] | several | - | - | -
rxn05655: sucrose transport via PEP:Pyr PTS | Phosphoenolpyruvate [cytosol] + Sucrose [extracellular space] <=> Pyruvate [cytosol] + 6-Phosphosucrose [cytosol] | several | - | - | -
rxn02005: trehalose transport via PEP:Pyr PTS | Phosphoenolpyruvate [cytosol] + TRHL [extracellular space] <=> Pyruvate [cytosol] + Trehalose 6-phosphate [cytosol] | several | - | - | -
rxn05469: Pyruvate transport via proton symport | Pyruvate [extracellular space] + H+ [extracellular space] <=> Pyruvate [cytosol] + H+ [cytosol] | several | - | - | -
rxn11342 | Phosphoenolpyruvate [cytosol] + Galactose [extracellular space] <=> Pyruvate [cytosol] + 6-Phospho-D-galactose [cytosol] | several | - | - | -
rxn10865: Lactose transport via PEP:Pyr PTS | Phosphoenolpyruvate [cytosol] + LACT [extracellular space] <=> Pyruvate [cytosol] + Lactose-6-phosphate [cytosol] | several | - | - | -
rxn05607: maltose transport via PEP:Pyr PTS | Phosphoenolpyruvate [cytosol] + Maltose [extracellular space] <=> Pyruvate [cytosol] + maltose-6-phosphate [cytosol] | several | - | - | -
rxn11221: choline ABC transporter permease and substrate binding protein | ADP [cytosol] + Phosphate [cytosol] + Choline [cytosol] => ATP [cytosol] + Chorismate [extracellular space] | several | - | - | -
rxn11227: di-/tripeptide transporter (hydrophobic (branched-chain amino acid) residues) | ATP [cytosol] + DPEP [extracellular space] => ADP [cytosol] + Phosphate [cytosol] + DPEP [cytosol] | several | - | - | -
rxn11229: di-/tripeptide transporter (hydrophilic and charged peptides) | H+ [extracellular space] + DPEP [extracellular space] <=> H+ [cytosol] + DPEP [cytosol] | several | - | - | -
rxn11228: di-/tripeptide transporter (hydrophobic (branched-chain amino acid) residues) | ATP [cytosol] + TPEP [extracellular space] => ADP [cytosol] + Phosphate [cytosol] + TPEP [cytosol] | several | - | - | -
rxn11230: di-/tripeptide transporter (hydrophilic and charged peptides) | H+ [extracellular space] + TPEP [extracellular space] <=> H+ [cytosol] + TPEP [cytosol] | several | - | - | -
rxn10136: 4-aminobutyrate/glutamate antiport | L-Glutamate [extracellular space] + GABA [cytosol] <=> L-Glutamate [cytosol] + GABA [extracellular space] | several | - | - | -
rxncpd00023 | L-Glutamate [extracellular space] <=> L-Glutamate [cytosol] | several | - | - | -
rxn11326 | GABA [cytosol] <=> GABA [extracellular space] | several | - | - | -
rxn11234: glycerol-3-phosphatase transporter | Glycerol-3-phosphate [extracellular space] <=> Glycerol-3-phosphate [cytosol] | several | - | - | -
rxn11235: glutamate ABC transporter permease protein | ATP [cytosol] + L-Glutamate [extracellular space] => ADP [cytosol] + Phosphate [cytosol] + L-Glutamate [cytosol] | several | 3.6.3.21 | - | -
rxn11236: glutamate or arginine ABC transporter substrate binding protein | ATP [cytosol] + L-Arginine [extracellular space] => ADP [cytosol] + Phosphate [cytosol] + L-Arginine [cytosol] | several | 3.6.3.21, 3.A.1.3.- | - | -
rxn05571: D-gluconate transport via proton symport | H+ [extracellular space] + GLCN [extracellular space] <=> H+ [cytosol] + GLCN [cytosol] | several | - | - | -
rxn10169: Lactose transport via proton symport | H+ [extracellular space] + LACT [extracellular space] <=> H+ [cytosol] + LACT [cytosol] | several | - | - | -
rxn09674: L-lysine reversible transport via proton symport | L-Lysine [extracellular space] + H+ [extracellular space] => L-Lysine [cytosol] + H+ [cytosol] | several | - | - | -
rxn05605: L-malate transport in via proton symport | H+ [extracellular space] + L-Malate [extracellular space] <=> H+ [cytosol] + L-Malate [cytosol] | several | 2.A.56.-.- | - | -
rxn09673: maltose transport in via proton symport | H+ [extracellular space] + Maltose [extracellular space] <=> H+ [cytosol] + Maltose [cytosol] | several | - | - | -
rxn05209: Proton sodium antiport | H+ [cytosol] + Na+ [extracellular space] <=> H+ [extracellular space] + Na+ [cytosol] | several | - | - | -
rxn05202: Xanthine ion-coupled transport | H+ [extracellular space] + XAN [extracellular space] <=> H+ [cytosol] + XAN [cytosol] | several | 2.A.40.-.- | - | -
rxn12492: spermidine/putrescine ABC transporter permease protein | ATP [cytosol] + Spermine [extracellular space] => ADP [cytosol] + Phosphate [cytosol] + Spermidine [cytosol] | several | - | - | -
rxn11263: spermidine/putrescine ABC transporter permease protein | ATP [cytosol] + Putrescine [extracellular space] => ADP [cytosol] + Phosphate [cytosol] + Putrescine [cytosol] | several | 3.6.3.31 | - | -
rxn05312: PIt6 | Phosphate [cytosol] + H+ [cytosol] => Phosphate [extracellular space] + H+ [extracellular space] | several | 2.A.20.-.- | - | -
rxn11268: phosphate ABC transporter permease protein | PPi [cytosol] + H+ [cytosol] => PPi [extracellular space] + H+ [extracellular space] | several | - | - | -
rxn11269: beta-glucoside-specific PTS system IIABC component | Phosphoenolpyruvate [cytosol] + SALC [extracellular space] => Pyruvate [cytosol] + Salicin-6P [cytosol] | several | - | - | -
rxn05197: Uracil ion-coupled transport | H+ [extracellular space] + Uracil [extracellular space] <=> H+ [cytosol] + Uracil [cytosol] | several | 2.A.40.-.- | - | -
rxn11277: ribose ABC transporter permease protein | H+ [extracellular space] + Ribose [extracellular space] <=> H+ [cytosol] + D-Ribose [cytosol] | several | - | - | -
rxn11286: Na-galactoside symporter | H+ [extracellular space] + GLNT [extracellular space] => H+ [cytosol] + GLNT [cytosol] | several | - | - | -
rxn05671: D-xylose transport in via proton symport | H+ [extracellular space] + Xylose [extracellular space] <=> H+ [cytosol] + Xylose [cytosol] | several | - | - | -
rxn05238: sulfate permease | Sulfate [cytosol] => Sulfate [extracellular space] | several | - | - | -
rxn11316 | 3-Methyl-2-oxobutanoate [cytosol] <=> 3-Methyl-2-oxobutanoate [extracellular space] | several | - | - | -
rxn11317 | 3MOP [cytosol] <=> 3MOP [extracellular space] | several | - | - | -
rxn11318 | 4MOP [cytosol] <=> 4MOP [extracellular space] | several | - | - | -
rxn09700: acetaldehyde reversible transport | Acetaldehyde [extracellular space] <=> Acetaldehyde [cytosol] | several | - | - | -
rxn05488: acetate transport in/out via proton symport | Acetate [extracellular space] + H+ [extracellular space] <=> Acetate [cytosol] + H+ [cytosol] | several | 2.A.1.13.- | - | -
rxn11319 | ACTN [cytosol] <=> ACTN [extracellular space] | several | - | - | -
rxn05491: adenine transport in via proton symport | H+ [extracellular space] + Adenine [extracellular space] <=> H+ [cytosol] + Adenine [cytosol] | several | - | - | -
rxn05496: L-alanine transport in via proton symport | L-Alanine [extracellular space] + H+ [extracellular space] <=> L-Alanine [cytosol] + H+ [cytosol] | several | - | - | -
rxn11320 | ALCTT [cytosol] <=> ALCTT [extracellular space] | several | - | - | -
rxn05217: Aspartate-H+ symport | L-Aspartate [extracellular space] + H+ [extracellular space] <=> L-Aspartate [cytosol] + H+ [cytosol] | several | - | - | -
rxn11322: transport of 2,3-butanediol [extraorganism-cytosol](passive) | BDOH [cytosol] <=> BDOH [extracellular space] | several | - | - | -
rxn09693: Biotin uptake | H+ [extracellular space] + BIOT [extracellular space] <=> H+ [cytosol] + BIOT [cytosol] | several | - | - | -
rxn11323 | Myristic acid [extracellular space] <=> myristic [cytosol] | several | - | - | -
rxn09676: Hexadecanoate (n-C16:0) transport in via uniport | Palmitate [extracellular space] <=> Palmitate [cytosol] | several | - | - | -
rxn09669: Octadecanoate (n-C18:0) transport in via uniport | ocdca [extracellular space] <=> ocdca [cytosol] | several | - | - | -
rxn05467: CO2 transport via diffusion | CO2 [extracellular space] <=> CO2 [cytosol] | several | - | - | -
rxn05527: cytosine transport in via proton symport | H+ [extracellular space] + Cytosine [extracellular space] <=> H+ [cytosol] + Cytosine [cytosol] | several | - | - | -
rxn11325 | DTYL [cytosol] <=> DTYL [extracellular space] | several | - | - | -
rxn09683: ethanol reversible transport | Ethanol [extracellular space] <=> Ethanol [cytosol] | several | - | - | -
rxn05255: FOLt | H+ [extracellular space] + Folate [extracellular space] <=> H+ [cytosol] + Folate [cytosol] | several | - | - | -
rxn09682: formate transport via diffusion | Formate [extracellular space] <=> Formate [cytosol] | several | - | - | -
rxn05566: D-galactose transport in via proton symport | H+ [extracellular space] + Galactose [extracellular space] <=> H+ [cytosol] + Galactose [cytosol] | several | - | - | -
rxn05582: glycine transport in/out via proton symport | Glycine [extracellular space] + H+ [extracellular space] <=> Glycine [cytosol] + H+ [cytosol] | several | 2.A.3.1.- | - | -
rxn05203: Guanine ion-coupled transport | H+ [extracellular space] + Guanine [extracellular space] <=> H+ [cytosol] + Guanine [cytosol] | several | - | - | -
rxn11328 | 4-Hydroxyphenylacetate [cytosol] <=> HPA [extracellular space] | several | - | - | -
rxn11329 | HPL [cytosol] <=> HPL [extracellular space] | several | - | - | -
rxn05201: Hypoxanthine ion-coupled transport | H+ [extracellular space] + HYXN [extracellular space] <=> H+ [cytosol] + HYXN [cytosol] | several | - | - | -
rxn11330 | I3A [extracellular space] => I3A [cytosol] | several | - | - | -
rxn11331 | I3CA [extracellular space] => I3CA [cytosol] | several | - | - | -
rxn11332 | I3L [extracellular space] => I3L [cytosol] | several | - | - | -
rxn05602: L-lactate reversible transport via proton symport | H+ [extracellular space] + L-Lactate [extracellular space] <=> H+ [cytosol] + L-Lactate [cytosol] | several | - | - | -
rxn09672: L-methionine reversible transport via proton symport | L-Methionine [extracellular space] + H+ [extracellular space] <=> L-Methionine [cytosol] + H+ [cytosol] | several | - | - | -
rxn11333 | MTAL [extracellular space] => MTAL [cytosol] | several | - | - | -
rxn10470: Methanethiol Transport | MTTL [extracellular space] <=> MTTL [cytosol] | several | - | - | -
rxn11334 | H+ [extracellular space] + Nicotinamide [extracellular space] <=> H+ [cytosol] + Nicotinamide [cytosol] | several | - | - | -
rxn05468: O2 transport via diffusion | O2 [extracellular space] <=> O2 [cytosol] | several | - | - | -
rxn11336 | PACT [cytosol] <=> PACT [extracellular space] | several | - | - | -
rxn05308: PNTOt2 | H+ [extracellular space] + PAN [extracellular space] <=> H+ [cytosol] + PAN [cytosol] | several | - | - | -
rxn11338 | PLCT [cytosol] <=> PLCT [extracellular space] | several | - | - | -
rxn11340 | H+ [extracellular space] + PYRO [extracellular space] => H+ [cytosol] + PYRO [cytosol] | several | - | - | -
rxn05645: riboflavin transport in/out via proton symport | H+ [extracellular space] + Riboflavin [extracellular space] <=> H+ [cytosol] + Riboflavin [cytosol] | several | - | - | -
rxn05307: SERt2 | L-Serine [extracellular space] + H+ [extracellular space] <=> L-Serine [cytosol] + H+ [cytosol] | several | 2.A.42.-.- | - | -
rxn09658: sucrose transport in via proton symport | H+ [extracellular space] + Sucrose [extracellular space] <=> H+ [cytosol] + Sucrose [cytosol] | several | - | - | -
rxn09657: Thiamine transport in via proton symport | H+ [extracellular space] + Thiamin [extracellular space] => H+ [cytosol] + Thiamin [cytosol] | several | - | - | -
rxn05300: THRt2 | H+ [extracellular space] + L-Threonine [extracellular space] <=> H+ [cytosol] + L-Threonine [cytosol] | several | - | - | -
rxn05663: L-tryptophan transport in via proton symport | L-Tryptophan [extracellular space] + H+ [extracellular space] <=> L-Tryptophan [cytosol] + H+ [cytosol] | several | 2.A.3.1.- | - | -
rxn05301: TYRt6 | H+ [extracellular space] + L-Tyrosine [extracellular space] <=> H+ [cytosol] + L-Tyrosine [cytosol] | several | 2.A.3.1.- | - | -
cpd00971_bxtO | Na+ [boundary] => Na+ [bxtX] | several | - | - | -
cpd00971_bxtI | Na+ [bxtX] => Na+ [boundary] | several | - | - | - Closed in the default model.
cpd00009_bxtO | Phosphate [boundary] => Phosphate [bxtX] | several | - | - | -
cpd00009_bxtI | Phosphate [bxtX] => Phosphate [boundary] | several | - | - | - Closed in the default model.
cpd00013_bxtO | NH3 [boundary] => NH3 [bxtX] | several | - | - | -
cpd00013_bxtI | NH3 [bxtX] => NH3 [boundary] | several | - | - | - Closed in the default model.
cpd00012_bxtO | PPi [boundary] => PPi [bxtX] | several | - | - | -
cpd00012_bxtI | PPi [bxtX] => PPi [boundary] | several | - | - | - Closed in the default model.
cpd00067_bxtO | H+ [boundary] => H+ [bxtX] | several | - | - | -
cpd00067_bxtI | H+ [bxtX] => H+ [boundary] | several | - | - | - Closed in the default model.
cpd00007_bxtO | O2 [boundary] => O2 [bxtX] | several | - | - | -
cpd00007_bxtI | O2 [bxtX] => O2 [boundary] | several | - | - | - Closed in the default model.
cpd00011_bxtO | CO2 [boundary] => CO2 [bxtX] | several | - | - | -
cpd00011_bxtI | CO2 [bxtX] => CO2 [boundary] | several | - | - | - Closed in the default model.
cpd11416_bxtO | Biomass [boundary] => Biomass [bxtX] | several | - | - | -
rxncpd00107 | L-Leucine [extracellular space] <=> L-Leucine [cytosol] | several | - | - | -
rxncpd00119 | L-Histidine [extracellular space] <=> L-Histidine [cytosol] | several | - | - | -
rxncpd00132 | L-Asparagine [extracellular space] <=> L-Asparagine [cytosol] | several | - | - | -
rxncpd00156 | L-Valine [extracellular space] <=> L-Valine [cytosol] | several | - | - | -
rxncpd00322 | L-Isoleucine [extracellular space] <=> L-Isoleucine [cytosol] | several | - | - | -
rxncpd00129 | L-Proline [extracellular space] <=> L-Proline [cytosol] | several | - | - | -
rxncpd00084 | L-Cysteine [extracellular space] <=> L-Cysteine [cytosol] | several | - | - | -
rxncpd00053 | L-Glutamine [extracellular space] <=> L-Glutamine [cytosol] | several | - | - | -
rxncpd00066 | L-Phenylalanine [extracellular space] <=> L-Phenylalanine [cytosol] | several | - | - | -
rxncpd00024 | 2-Oxoglutarate [extracellular space] <=> 2-Oxoglutarate [cytosol] | several | - | - | -
cpd00104_bxtO | BIOT [boundary] => BIOT [bxtX] | several | - | - | -
cpd00104_bxtI | BIOT [bxtX] => BIOT [boundary] | several | - | - | - Closed in the default model.
cpd00220_bxtO | Riboflavin [boundary] => Riboflavin [bxtX] | several | - | - | -
cpd00220_bxtI | Riboflavin [bxtX] => Riboflavin [boundary] | several | - | - | - Closed in the default model.
cpd00305_bxtO | Thiamin [boundary] => Thiamin [bxtX] | several | - | - | -
cpd00305_bxtI | Thiamin [bxtX] => Thiamin [boundary] | several | - | - | - Closed in the default model.
cpd00508_bxtO | 3MOP [boundary] => 3MOP [bxtX] | several | - | - | -
cpd00508_bxtI | 3MOP [bxtX] => 3MOP [boundary] | several | - | - | - Closed in the default model.
cpd00668_bxtO | ALCTT [boundary] => ALCTT [bxtX] | several | - | - | -
cpd00668_bxtI | ALCTT [bxtX] => ALCTT [boundary] | several | - | - | - Closed in the default model.
cpd00069_bxtO | L-Tyrosine [boundary] => L-Tyrosine [bxtX] | several | - | - | -
cpd00069_bxtI | L-Tyrosine [bxtX] => L-Tyrosine [boundary] | several | - | - | -
cpd00226_bxtO | HYXN [boundary] => HYXN [bxtX] | several | - | - | -
cpd00226_bxtI | HYXN [bxtX] => HYXN [boundary] | several | - | - | - Closed in the default model.
cpd00179_bxtO | Maltose [boundary] => Maltose [bxtX] | several | - | - | -
cpd00179_bxtI | Maltose [bxtX] => Maltose [boundary] | several | - | - | - Closed in the default model.
cpd00200_bxtO | 4MOP [boundary] => 4MOP [bxtX] | several | - | - | -
cpd00200_bxtI | 4MOP [bxtX] => 4MOP [boundary] | several | - | - | - Closed in the default model.
cpd00430_bxtO | PACT [boundary] => PACT [bxtX] | several | - | - | -
cpd00430_bxtI | PACT [bxtX] => PACT [boundary] | several | - | - | - Closed in the default model.
cpd01947_bxtO | BDOH [boundary] => BDOH [bxtX] | several | - | - | -
cpd01947_bxtI | BDOH [bxtX] => BDOH [boundary] | several | - | - | - Closed in the default model.
cpd00027_bxtO | D-Glucose [boundary] => D-Glucose [bxtX] | several | - | - | -
cpd00027_bxtI | D-Glucose [bxtX] => D-Glucose [boundary] | several | - | - | -
cpd03331_bxtO | PLCT [boundary] => PLCT [bxtX] | several | - | - | -
cpd03331_bxtI | PLCT [bxtX] => PLCT [boundary] | several | - | - | - Closed in the default model.
cpd00551_bxtO | DTYL [boundary] => DTYL [bxtX] | several | - | - | -
cpd00551_bxtI | DTYL [bxtX] => DTYL [boundary] | several | - | - | - Closed in the default model.
cpd15608_bxtO | HPA [boundary] => HPA [bxtX] | several | - | - | -
cpd15608_bxtI | HPA [bxtX] => HPA [boundary] | several | - | - | - Closed in the default model.
cpd11618_bxtO | DPEP [boundary] => DPEP [bxtX] | several | - | - | -
cpd11618_bxtI | DPEP [bxtX] => DPEP [boundary] | several | - | - | - Closed in the default model.
cpd03847_bxtO | Myristic acid [boundary] => Myristic acid [bxtX] | several | - | - | -
cpd03847_bxtI | Myristic acid [bxtX] => Myristic acid [boundary] | several | - | - | - Closed in the default model.
cpd00276_bxtO | GLUM [boundary] => GLUM [bxtX] | several | - | - | -
cpd00276_bxtI | GLUM [bxtX] => GLUM [boundary] | several | - | - | - Closed in the default model.
cpd00159_bxtO | L-Lactate [boundary] => L-Lactate [bxtX] | several | - | - | -
cpd00159_bxtI | L-Lactate [bxtX] => L-Lactate [boundary] | several | - | - | - Closed in the default model.
cpd00644_bxtO | PAN [boundary] => PAN [bxtX] | several | - | - | -
cpd00644_bxtI | PAN [bxtX] => PAN [boundary] | several | - | - | - Closed in the default model.
cpd00060_bxtO | L-Methionine [boundary] => L-Methionine [bxtX] | several | - | - | -
cpd00060_bxtI | L-Methionine [bxtX] => L-Methionine [boundary] | several | - | - | -
cpd00048_bxtO | Sulfate [boundary] => Sulfate [bxtX] | several | - | - | -
cpd00048_bxtI | Sulfate [bxtX] => Sulfate [boundary] | several | - | - | - Closed in the default model.
cpd00082_bxtO | D-Fructose [boundary] => D-Fructose [bxtX] | several | - | - | -
cpd00082_bxtI | D-Fructose [bxtX] => D-Fructose [boundary] | several | - | - | - Closed in the default model.
cpd03696_bxtO | Ursin [boundary] => Ursin [bxtX] | several | - | - | -
cpd03696_bxtI | Ursin [bxtX] => Ursin [boundary] | several | - | - | - Closed in the default model.
cpd00023_bxtO | L-Glutamate [boundary] => L-Glutamate [bxtX] | several | - | - | -
cpd00023_bxtI | L-Glutamate [bxtX] => L-Glutamate [boundary] | several | - | - | - Closed in the default model.
cpd00092_bxtO | Uracil [boundary] => Uracil [bxtX] | several | - | - | -
cpd00092_bxtI | Uracil [bxtX] => Uracil [boundary] | several | - | - | - Closed in the default model.
cpd00076_bxtO | Sucrose [boundary] => Sucrose [bxtX] | several | - | - | -
cpd00076_bxtI | Sucrose [bxtX] => Sucrose [boundary] | several | - | - | - Closed in the default model.
cpd00361_bxtO | ACTN [boundary] => ACTN [bxtX] | several | - | - | -
cpd00361_bxtI | ACTN [bxtX] => ACTN [boundary] | several | - | - | - Closed in the default model.
cpd00041_bxtO | L-Aspartate [boundary] => L-Aspartate [bxtX] | several | - | - | -
cpd00041_bxtI | L-Aspartate [bxtX] => L-Aspartate [boundary] | several | - | - | - Closed in the default model.
cpd00108_bxtO | Galactose [boundary] => Galactose [bxtX] | several | - | - | -
cpd00108_bxtI | Galactose [bxtX] => Galactose [boundary] | several | - | - | - Closed in the default model.
cpd00029_bxtO | Acetate [boundary] => Acetate [bxtX] | several | - | - | -
cpd00029_bxtI | Acetate [bxtX] => Acetate [boundary] | several | - | - | - Closed in the default model.
cpd00064_bxtO | Ornithine [boundary] => Ornithine [bxtX] | several | - | - | -
cpd00064_bxtI | Ornithine [bxtX] => Ornithine [boundary] | several | - | - | - Closed in the default model.
cpd16242_bxtO | I3CA [boundary] => I3CA [bxtX] | several | - | - | -
cpd16242_bxtI | I3CA [bxtX] => I3CA [boundary] | several | - | - | - Closed in the default model.
cpd00161_bxtO | L-Threonine [boundary] => L-Threonine [bxtX] | several | - | - | -
cpd00161_bxtI | L-Threonine [bxtX] => L-Threonine [boundary] | several | - | - | - Closed in the default model.
cpd11646_bxtO | TPEP [boundary] => TPEP [bxtX] | several | - | - | -
cpd11646_bxtI | TPEP [bxtX] => TPEP [boundary] | several | - | - | - Closed in the default model.
cpd16224_bxtO | GLNT [boundary] => GLNT [bxtX] | several | - | - | -
cpd16224_bxtI | GLNT [bxtX] => GLNT [boundary] | several | - | - | - Closed in the default model.
cpd00100_bxtO | Glycerol [boundary] => Glycerol [bxtX] | several | - | - | -
cpd00100_bxtI | Glycerol [bxtX] => Glycerol [boundary] | several | - | - | - Closed in the default model.
cpd00065_bxtO | L-Tryptophan [boundary] => L-Tryptophan [bxtX] | several | - | - | -
cpd00065_bxtI | L-Tryptophan [bxtX] => L-Tryptophan [boundary] | several | - | - | - Closed in the default model.
cpd00309_bxtO | XAN [boundary] => XAN [bxtX] | several | - | - | -
cpd00309_bxtI | XAN [bxtX] => XAN [boundary] | several | - | - | - Closed in the default model.
cpd00039_bxtO | L-Lysine [boundary] => L-Lysine [bxtX] | several | - | - | -
cpd00039_bxtI | L-Lysine [bxtX] => L-Lysine [boundary] | several | - | - | - Closed in the default model.
cpd00307_bxtO | Cytosine [boundary] => Cytosine [bxtX] | several | - | - | -
cpd00307_bxtI | Cytosine [bxtX] => Cytosine [boundary] | several | - | - | - Closed in the default model.
cpd00035_bxtO | L-Alanine [boundary] => L-Alanine [bxtX] | several | - | - | -
cpd00035_bxtI | L-Alanine [bxtX] => L-Alanine [boundary] | several | - | - | - Closed in the default model.
cpd00138_bxtO | D-Mannose [boundary] => D-Mannose [bxtX] | several | - | - | -
cpd00138_bxtI | D-Mannose [bxtX] => D-Mannose [boundary] | several | - | - | - Closed in the default model.
cpd00128_bxtO | Adenine [boundary] => Adenine [bxtX] | several | - | - | -
cpd00128_bxtI | Adenine [bxtX] => Adenine [boundary] | several | - | - | - Closed in the default model.
cpd00054_bxtO | L-Serine [boundary] => L-Serine [bxtX] | several | - | - | -
cpd00054_bxtI | L-Serine [bxtX] => L-Serine [boundary] | several | - | - | - Closed in the default model.
cpd01080_bxtO | ocdca [boundary] => ocdca [bxtX] | several | - | - | -
cpd01080_bxtI | ocdca [bxtX] => ocdca [boundary] | several | - | - | - Closed in the default model.
cpd00314_bxtO | D-Mannitol [boundary] => D-Mannitol [bxtX] | several | - | - | -
cpd00314_bxtI | D-Mannitol [bxtX] => D-Mannitol [boundary] | several | - | - | - Closed in the default model.
cpd02305_bxtO | HPL [boundary] => HPL [bxtX] | several | - | - | -
cpd02305_bxtI | HPL [bxtX] => HPL [boundary] | several | - | - | - Closed in the default model.
cpd00599_bxtO | SALC [boundary] => SALC [bxtX] | several | - | - | -
cpd00599_bxtI | SALC [bxtX] => SALC [boundary] | several | - | - | - Closed in the default model.
cpd00281_bxtO | GABA [boundary] => GABA [bxtX] | several | - | - | -
cpd00281_bxtI | GABA [bxtX] => GABA [boundary] | several | - | - | - Closed in the default model.
cpd00123_bxtO | 3-Methyl-2-oxobutanoate [boundary] => 3-Methyl-2-oxobutanoate [bxtX] | several | - | - | -
cpd00123_bxtI | 3-Methyl-2-oxobutanoate [bxtX] => 3-Methyl-2-oxobutanoate [boundary] | several | - | - | - Closed in the default model.
cpd00154_bxtO | Xylose [boundary] => Xylose [bxtX] | several | - | - | -
cpd00154_bxtI | Xylose [bxtX] => Xylose [boundary] | several | - | - | - Closed in the default model.
cpd00216_bxtO | Chorismate [boundary] => Chorismate [bxtX] | several | - | - | -
cpd00216_bxtI | Chorismate [bxtX] => Chorismate [boundary] | several | - | - | - Closed in the default model.
cpd00558_bxtO | Spermine [boundary] => Spermine [bxtX] | several | - | - | -
cpd00558_bxtI | Spermine [bxtX] => Spermine [boundary] | several | - | - | - Closed in the default model.
cpd00214_bxtO | Palmitate [boundary] => Palmitate [bxtX] | several | - | - | -
cpd00214_bxtI | Palmitate [bxtX] => Palmitate [boundary] | several | - | - | - Closed in the default model.
cpd00033_bxtO | Glycine [boundary] => Glycine [bxtX] | several | - | - | -
cpd00033_bxtI | Glycine [bxtX] => Glycine [boundary] | several | - | - | - Closed in the default model.
cpd00133_bxtO | Nicotinamide [boundary] => Nicotinamide [bxtX] | several | - | - | -
cpd00133_bxtI | Nicotinamide [bxtX] => Nicotinamide [boundary] | several | - | - | - Closed in the default model.
cpd16241_bxtO | I3A [boundary] => I3A [bxtX] | several | - | - | -
cpd16241_bxtI | I3A [bxtX] => I3A [boundary] | several | - | - | - Closed in the default model.
cpd00051_bxtO | L-Arginine [boundary] => L-Arginine [bxtX] | several | - | - | -
cpd00051_bxtI | L-Arginine [bxtX] => L-Arginine [boundary] | several | - | - | -
cpd16245_bxtO | PYRO [boundary] => PYRO [bxtX] | several | - | - | -
cpd16245_bxtI | PYRO [bxtX] => PYRO [boundary] | several | - | - | - Closed in the default model.
cpd00324_bxtO | MTTL [boundary] => MTTL [bxtX] | several | - | - | -
cpd00324_bxtI | MTTL [bxtX] => MTTL [boundary] | several | - | - | - Closed in the default model.
cpd16243_bxtO | I3L [boundary] => I3L [bxtX] | several | - | - | -
cpd16243_bxtI | I3L [bxtX] => I3L [boundary] | several | - | - | - Closed in the default model.
cpd00208_bxtO | LACT [boundary] => LACT [bxtX] | several | - | - | -
cpd00208_bxtI | LACT [bxtX] => LACT [boundary] | several | - | - | - Closed in the default model.
cpd00080_bxtO | Glycerol-3-phosphate [boundary] => Glycerol-3-phosphate [bxtX] | several | - | - | -
cpd00080_bxtI | Glycerol-3-phosphate [bxtX] => Glycerol-3-phosphate [boundary] | several | - | - | - Closed in the default model.
cpd00540_bxtO | BET [boundary] => BET [bxtX] | several | - | - | -
cpd00540_bxtI | BET [bxtX] => BET [boundary] | several | - | - | - Closed in the default model.
cpd00363_bxtO | Ethanol [boundary] => Ethanol [bxtX] | several | - | - | -
cpd00363_bxtI | Ethanol [bxtX] => Ethanol [boundary] | several | - | - | - Closed in the default model.
cpd00207_bxtO | Guanine [boundary] => Guanine [bxtX] | several | - | - | -
cpd00207_bxtI | Guanine [bxtX] => Guanine [boundary] | several | - | - | - Closed in the default model.
cpd00158_bxtO | CELB [boundary] => CELB [bxtX] | several | - | - | -
cpd00158_bxtI | CELB [bxtX] => CELB [boundary] | several | - | - | - Closed in the default model.
cpd00222_bxtO | GLCN [boundary] => GLCN [bxtX] | several | - | - | -
cpd00222_bxtI | GLCN [bxtX] => GLCN [boundary] | several | - | - | - Closed in the default model.
cpd05267_bxtO | Ribose [boundary] => Ribose [bxtX] | several | - | - | -
cpd05267_bxtI | Ribose [bxtX] => Ribose [boundary] | several | - | - | - Closed in the default model.
cpd00794_bxtO | TRHL [boundary] => TRHL [bxtX] | several | - | - | -
cpd00794_bxtI | TRHL [bxtX] => TRHL [boundary] | several | - | - | - Closed in the default model.
cpd00130_bxtO | L-Malate [boundary] => L-Malate [bxtX] | several | - | - | -
cpd00130_bxtI | L-Malate [bxtX] => L-Malate [boundary] | several | - | - | - Closed in the default model.
cpd00071_bxtO | Acetaldehyde [boundary] => Acetaldehyde [bxtX] | several | - | - | -
cpd00071_bxtI | Acetaldehyde [bxtX] => Acetaldehyde [boundary] | several | - | - | - Closed in the default model.
cpd00047_bxtO | Formate [boundary] => Formate [bxtX] | several | - | - | -
cpd00047_bxtI | Formate [bxtX] => Formate [boundary] | several | - | - | - Closed in the default model.
cpd00020_bxtO | Pyruvate [boundary] => Pyruvate [bxtX] | several | - | - | -
cpd00020_bxtI | Pyruvate [bxtX] => Pyruvate [boundary] | several | - | - | - Closed in the default model.
cpd16244_bxtO | MTAL [boundary] => MTAL [bxtX] | several | - | - | -
cpd16244_bxtI | MTAL [bxtX] => MTAL [boundary] | several | - | - | - Closed in the default model.
cpd00118_bxtO | Putrescine [boundary] => Putrescine [bxtX] | several | - | - | -
cpd00118_bxtI | Putrescine [bxtX] => Putrescine [boundary] | several | - | - | - Closed in the default model.
cpd00393_bxtO | Folate [boundary] => Folate [bxtX] | several | - | - | -
cpd00393_bxtI | Folate [bxtX] => Folate [boundary] | several | - | - | - Closed in the default model.
cpd00107_bxtO | L-Leucine [boundary] => L-Leucine [bxtX] | several | - | - | -
cpd00107_bxtI | L-Leucine [bxtX] => L-Leucine [boundary] | several | - | - | -
cpd00119_bxtO | L-Histidine [boundary] => L-Histidine [bxtX] | several | - | - | -
cpd00119_bxtI | L-Histidine [bxtX] => L-Histidine [boundary] | several | - | - | -
cpd00132_bxtO | L-Asparagine [boundary] => L-Asparagine [bxtX] | several | - | - | -
cpd00132_bxtI | L-Asparagine [bxtX] => L-Asparagine [boundary] | several | - | - | -
cpd00156_bxtO | L-Valine [boundary] => L-Valine [bxtX] | several | - | - | -
cpd00156_bxtI | L-Valine [bxtX] => L-Valine [boundary] | several | - | - | -
cpd00322_bxtO | L-Isoleucine [boundary] => L-Isoleucine [bxtX] | several | - | - | -
cpd00322_bxtI | L-Isoleucine [bxtX] => L-Isoleucine [boundary] | several | - | - | -
cpd00129_bxtO | L-Proline [boundary] => L-Proline [bxtX] | several | - | - | -
cpd00129_bxtI | L-Proline [bxtX] => L-Proline [boundary] | several | - | - | - Closed in the default model.
cpd00084_bxtO | L-Cysteine [boundary] => L-Cysteine [bxtX] | several | - | - | -
cpd00084_bxtI | L-Cysteine [bxtX] => L-Cysteine [boundary] | several | - | - | - Closed in the default model.
cpd00053_bxtO | L-Glutamine [boundary] => L-Glutamine [bxtX] | several | - | - | -
cpd00053_bxtI | L-Glutamine [bxtX] => L-Glutamine [boundary] | several | - | - | - Closed in the default model.
cpd00066_bxtO | L-Phenylalanine [boundary] => L-Phenylalanine [bxtX] | several | - | - | -
cpd00066_bxtI | L-Phenylalanine [bxtX] => L-Phenylalanine [boundary] | several | - | - | - Closed in the default model.
cpd00024_bxtO | 2-Oxoglutarate [boundary] => 2-Oxoglutarate [bxtX] | several | - | - | -
cpd00024_bxtI | 2-Oxoglutarate [bxtX] => 2-Oxoglutarate [boundary] | several | - | - | - Closed in the default model.